Pathway: Valine, leucine and isoleucine degradation - Lentilactobacillus buchneri NRRL B-30929
KEGG pathway lbh00280
Organism: Lentilactobacillus buchneri NRRL B-30929 (Prokaryotes > Bacteria > Bacilli > Lentilactobacillus)
The steps and any description are KEGG's general ones. This genome's genes are matched to them by orthology.
Class: Metabolism > Amino acid metabolism

## Reactions
  L-Leucine <=> 4-Methyl-2-oxopentanoate. L-Leucine + 2-Oxoglutarate <=> 4-Methyl-2-oxopentanoate + L-Glutamate (R01090, EC 2.6.1.42). Catalysed by branched-chain amino acid aminotransferase: Lbuc_0707, Lbuc_0708.
  Enzyme N6-(dihydrolipoyl)lysine => Enzyme N6-(lipoyl)lysine. Enzyme N6-(dihydrolipoyl)lysine + NAD+ <=> Enzyme N6-(lipoyl)lysine + NADH + H+ (R07618, EC 1.8.1.4). Catalysed by dihydrolipoyl dehydrogenase: Lbuc_0739.
  (S)-2-Methylbutanoyl-CoA => 2-Methylbut-2-enoyl-CoA. (S)-2-Methylbutanoyl-CoA + Acceptor <=> 2-Methylbut-2-enoyl-CoA + Reduced acceptor (R03172, EC 1.3.8.1). Catalysed by butyryl-CoA dehydrogenase: Lbuc_0346.
  Acetyl-CoA <=> Acetoacetyl-CoA. 2 Acetyl-CoA <=> CoA + Acetoacetyl-CoA (R00238, EC 2.3.1.9). Catalysed by acetyl-CoA C-acetyltransferase: Lbuc_2067, Lbuc_2177.
  Acetyl-CoA + Acetoacetyl-CoA => (S)-3-Hydroxy-3-methylglutaryl-CoA. (S)-3-Hydroxy-3-methylglutaryl-CoA + CoA <=> Acetyl-CoA + H2O + Acetoacetyl-CoA (R01978, EC 2.3.3.10). Catalysed by hydroxymethylglutaryl-CoA synthase: Lbuc_0961.
  2-Methylpropanoyl-CoA => 2-Methylprop-2-enoyl-CoA. 2-Methylpropanoyl-CoA + Acceptor <=> 2-Methylprop-2-enoyl-CoA + Reduced acceptor (R02661, EC 1.3.8.1). Catalysed by butyryl-CoA dehydrogenase: Lbuc_0346.
  L-Valine <=> 3-Methyl-2-oxobutanoic acid. L-Valine + 2-Oxoglutarate <=> 3-Methyl-2-oxobutanoic acid + L-Glutamate (R01214, EC 2.6.1.42). Catalysed by branched-chain amino acid aminotransferase: Lbuc_0707, Lbuc_0708.
  L-Isoleucine <=> (S)-3-Methyl-2-oxopentanoic acid. L-Isoleucine + 2-Oxoglutarate <=> (S)-3-Methyl-2-oxopentanoic acid + L-Glutamate (R02199, EC 2.6.1.42). Catalysed by branched-chain amino acid aminotransferase: Lbuc_0707, Lbuc_0708.
